Porphyrin Metabolism;Biogenesis of cytochrome oxidase in an organism or community that the file does not name
Subsystem of pcyn (Chenmengpin/computational-biology), a genome-scale metabolic model of an organism or community that the file does not name. It holds 3 reactions and 2 genes.

reaction | equation | compartment | EC | gene rule | PMID
HEMEOSm: HemeOsynthase,mitochondrial | Farnesyldiphosphate + H2O + Protoheme => HemeO + Diphosphate | mitochondrion | 2.5.1.- | PCYB_102250 | -
HEMEOMOm: HemeOmonooxygenase,mitochondrial | HemeO + Nicotinamideadeninedinucleotide-reduced + O2 => H2O + HemeA + Nicotinamideadeninedinucleotide | mitochondrion | - | PCYB_132390 | -
HEMEOMOym: HemeOmonooxygenase(NADP),mitochondrial | HemeO + Nicotinamideadeninedinucleotidephosphate-reduced + O2 => H2O + HemeA + Nicotinamideadeninedinucleotidephosphate | mitochondrion | - | PCYB_132390 | -

Genes: PCYB_132390, PCYB_102250